A KEGG organism pathway
Organism: Francisella tularensis subsp. tularensis TI0902 (Prokaryotes > Bacteria > other Gammaproteobacteria > Francisella)
Genes are placed on KEGG's reference pathway by orthology. The organism may not use every step.

[Reactions]
  D-Glucose 1-phosphate => UDP-glucose. UTP + D-Glucose 1-phosphate <=> Diphosphate + UDP-glucose (R00289, EC 2.7.7.9). Catalysed by UTP--glucose-1-phosphate uridylyltransferase: galU (FTV_0715).
  D-Ribulose 5-phosphate <=> D-Xylulose 5-phosphate (R01529, EC 5.1.3.1). Catalysed by ribulose-phosphate 3-epimerase: rpe (FTV_0745).

The pathway described above: Pentose and glucuronate interconversions - Francisella tularensis subsp. tularensis TI0902
KEGG pathway ftt00040
Class: Metabolism > Carbohydrate metabolism
